One subsystem of Lactobacillus reuteri strain 107j (Tjmoutinho/Lactobacillus), a genome-scale metabolic model of Limosilactobacillus reuteri: 7 reactions and 4 genes.
The model file names no subsystems; reactions are grouped by the subsystem or pathway that their identifiers have in BiGG, VMH, KEGG or MetaCyc, so a group may be only a fragment of its pathway.

1. UDP-N-acetylmuramoyl-L-alanyl-D-glutamate:L-lysine gamma-ligase (ADP-forming), EC 6.3.2.7
   ATP + L-Lysine + UDP-N-acetylmuramoyl-L-alanyl-D-glutamate <-> ADP + Phosphate + H+ + UDP-N-acetylmuramoyl-L-alanyl-D-glutamyl-L-lysine  (cytosol)
   Genes: 1598_._332_._peg_._406

2. Undecaprenyl-diphosphate phosphohydrolase, EC 3.6.1.27
   H2O + Bactoprenyl diphosphate -> Phosphate + 2 H+ + Undecaprenylphosphate  (cytosol)

3. UDPMurAc(oyl-L-Ala-D-gamma-Glu-L-Lys-D-Ala-D-Ala):undecaprenyl-phosphate phospho-N-acetylmuramoyl-pentapeptide-transferase, EC 2.7.8.13
   Undecaprenylphosphate + UDPMurAc(oyl-L-Ala-D-gamma-Glu-L-Lys-D-Ala-D-Ala) <-> UMP + MurAc(oyl-L-Ala-D-gamma-Glu-L-Lys-D-Ala-D-Ala)-diphospho- undecaprenol  (cytosol)
   Genes: 1598_._332_._peg_._1337

4. UDP-N-acetylmuramoyl-L-alanyl-gamma-D-glutamyl-meso-2,6-diaminopimeloyl-D-alanyl-D-alanine:undecaprenyl-phosphate phospho-N-acetylmuramoyl-pentapeptide-transferase, EC 2.7.8.13
   Undecaprenylphosphate + UDP-N-acetylmuramoyl-L-alanyl-D-glutamyl-6-carboxy-L-lysyl-D-alanyl- D-alanine <-> UMP + Undecaprenyl-diphospho-N-acetylmuramoyl-L-alanyl-D-glutamyl-meso-2-6-diaminopimeloyl-D-alanyl-D-alanine  (cytosol)
   Genes: 1598_._332_._peg_._1337

5. UDP-N-acetyl-D-glucosamine:undecaprenyl-diphospho-N-acetylmuramoyl-L-alanyl-gamma-D-glutamyl-meso-2,6-diaminopimeloyl-D-alanyl-D-alanine 4-beta-N-acetylglucosaminlytransferase, EC 2.4.1.227
   UDP-N-acetylglucosamine + Undecaprenyl-diphospho-N-acetylmuramoyl-L-alanyl-D-glutamyl-meso-2-6-diaminopimeloyl-D-alanyl-D-alanine <-> UDP + Undecaprenyl-diphospho-N-acetylmuramoyl--N-acetylglucosamine-L-ala-D-glu-meso-2-6-diaminopimeloyl-D-ala-D-ala  (cytosol)
   Genes: 1598_._332_._peg_._1335

6. UDP-N-acetyl-D-glucosamine:N-acetyl-alpha-D-muramyl(oyl-L-Ala-gamma-D-Glu-L-Lys-D-Ala-D-Ala)-diphosphoundecaprenol 4-beta-N-acetylglucosaminlytransferase, EC 2.4.1.227
   UDP-N-acetylglucosamine + MurAc(oyl-L-Ala-D-gamma-Glu-L-Lys-D-Ala-D-Ala)-diphospho- undecaprenol <-> UDP + Undecaprenyl-diphospho-N-acetylmuramoyl-(N-acetylglucosamine)-L-alanyl-gamma-D-glutamyl-L-lysyl-D-alanyl-D-alanine  (cytosol)
   Genes: 1598_._332_._peg_._1335

7. Undecaprenyl-diphospho-N-acetylmuramoyl-(N-acetylglucosamine)-L-alanyl-gamma-D-glutamyl-L-lysyl-D-alanyl-D-alanine:ammonia ligase (ADP-forming), EC 6.3.5.-
   ATP + NH3 + Undecaprenyl-diphospho-N-acetylmuramoyl-(N-acetylglucosamine)-L-alanyl-gamma-D-glutamyl-L-lysyl-D-alanyl-D-alanine -> ADP + Phosphate + H+ + Undecaprenyl-diphospho-N-acetylmuramoyl-(N-acetylglucosamine)-L-alanyl-D-isoglutaminyl-L-lysyl-D-alanyl-D-alanine  (cytosol)
   Genes: 1598_._332_._peg_._399

Subsystem: Peptidoglycan biosynthesis